Glycerol-3-phosphate dehydrogenase [NAD(+)], cytoplasmic (gene GPD1, UniProt P21695, HMDBP00837, locus 12q12-q13); also called GPD-C, GPDH-C (part 47 of 162)

Organism: Homo sapiens

Pathways
Cardiolipin Biosynthesis CL(i-12:0/i-18:0/i-22:0/18:2(9Z,11Z)) (SMP53288); Cardiolipin Biosynthesis CL(i-12:0/i-18:0/i-22:0/a-13:0) (SMP53289); Cardiolipin Biosynthesis CL(i-12:0/i-18:0/i-22:0/a-15:0) (SMP53290); Cardiolipin Biosynthesis CL(i-12:0/i-18:0/i-22:0/a-17:0) (SMP53291); Cardiolipin Biosynthesis CL(i-12:0/i-18:0/i-22:0/a-21:0) (SMP53292); Cardiolipin Biosynthesis CL(i-12:0/i-18:0/i-22:0/a-25:0) (SMP53293); Cardiolipin Biosynthesis CL(i-12:0/i-18:0/i-22:0/i-12:0) (SMP53294); Cardiolipin Biosynthesis CL(i-12:0/i-18:0/i-22:0/i-13:0) (SMP53295); Cardiolipin Biosynthesis CL(i-12:0/i-18:0/i-22:0/i-14:0) (SMP53296); Cardiolipin Biosynthesis CL(i-12:0/i-18:0/i-22:0/i-15:0) (SMP53297); Cardiolipin Biosynthesis CL(i-12:0/i-18:0/i-22:0/i-16:0) (SMP53298); Cardiolipin Biosynthesis CL(i-12:0/i-18:0/i-22:0/i-17:0) (SMP53299); Cardiolipin Biosynthesis CL(i-12:0/i-18:0/i-22:0/i-18:0) (SMP53300); Cardiolipin Biosynthesis CL(i-12:0/i-18:0/i-22:0/i-19:0) (SMP53301); Cardiolipin Biosynthesis CL(i-12:0/i-18:0/i-22:0/i-20:0) (SMP53302); Cardiolipin Biosynthesis CL(i-12:0/i-18:0/i-22:0/i-21:0) (SMP53303); Cardiolipin Biosynthesis CL(i-12:0/i-18:0/i-22:0/i-22:0) (SMP53304); Cardiolipin Biosynthesis CL(i-12:0/i-18:0/i-22:0/i-24:0) (SMP53305); Cardiolipin Biosynthesis CL(i-12:0/i-18:0/i-24:0/18:2(9Z,11Z)) (SMP53306); Cardiolipin Biosynthesis CL(i-12:0/i-18:0/i-24:0/a-13:0) (SMP53307); Cardiolipin Biosynthesis CL(i-12:0/i-18:0/i-24:0/a-15:0) (SMP53308); Cardiolipin Biosynthesis CL(i-12:0/i-18:0/i-24:0/a-17:0) (SMP53309); Cardiolipin Biosynthesis CL(i-12:0/i-18:0/i-24:0/a-21:0) (SMP53310); Cardiolipin Biosynthesis CL(i-12:0/i-18:0/i-24:0/a-25:0) (SMP53311); Cardiolipin Biosynthesis CL(i-12:0/i-18:0/i-24:0/i-12:0) (SMP53312); Cardiolipin Biosynthesis CL(i-12:0/i-18:0/i-24:0/i-13:0) (SMP53313); Cardiolipin Biosynthesis CL(i-12:0/i-18:0/i-24:0/i-14:0) (SMP53314); Cardiolipin Biosynthesis CL(i-12:0/i-18:0/i-24:0/i-15:0) (SMP53315); Cardiolipin Biosynthesis CL(i-12:0/i-18:0/i-24:0/i-16:0) (SMP53316); Cardiolipin Biosynthesis CL(i-12:0/i-18:0/i-24:0/i-17:0) (SMP53317); Cardiolipin Biosynthesis CL(i-12:0/i-18:0/i-24:0/i-18:0) (SMP53318); Cardiolipin Biosynthesis CL(i-12:0/i-18:0/i-24:0/i-19:0) (SMP53319); Cardiolipin Biosynthesis CL(i-12:0/i-18:0/i-24:0/i-20:0) (SMP53320); Cardiolipin Biosynthesis CL(i-12:0/i-18:0/i-24:0/i-21:0) (SMP53321); Cardiolipin Biosynthesis CL(i-12:0/i-18:0/i-24:0/i-22:0) (SMP53322); Cardiolipin Biosynthesis CL(i-12:0/i-18:0/i-24:0/i-24:0) (SMP53323); Cardiolipin Biosynthesis CL(i-12:0/i-19:0/18:2(9Z,11Z)/18:2(9Z,11Z)) (SMP53324); Cardiolipin Biosynthesis CL(i-12:0/i-19:0/18:2(9Z,11Z)/a-13:0) (SMP53325); Cardiolipin Biosynthesis CL(i-12:0/i-19:0/18:2(9Z,11Z)/a-15:0) (SMP53326); Cardiolipin Biosynthesis CL(i-12:0/i-19:0/18:2(9Z,11Z)/a-17:0) (SMP53327); Cardiolipin Biosynthesis CL(i-12:0/i-19:0/18:2(9Z,11Z)/a-21:0) (SMP53328); Cardiolipin Biosynthesis CL(i-12:0/i-19:0/18:2(9Z,11Z)/a-25:0) (SMP53329); Cardiolipin Biosynthesis CL(i-12:0/i-19:0/18:2(9Z,11Z)/i-12:0) (SMP53330); Cardiolipin Biosynthesis CL(i-12:0/i-19:0/18:2(9Z,11Z)/i-13:0) (SMP53331); Cardiolipin Biosynthesis CL(i-12:0/i-19:0/18:2(9Z,11Z)/i-14:0) (SMP53332); Cardiolipin Biosynthesis CL(i-12:0/i-19:0/18:2(9Z,11Z)/i-15:0) (SMP53333); Cardiolipin Biosynthesis CL(i-12:0/i-19:0/18:2(9Z,11Z)/i-16:0) (SMP53334); Cardiolipin Biosynthesis CL(i-12:0/i-19:0/18:2(9Z,11Z)/i-17:0) (SMP53335); Cardiolipin Biosynthesis CL(i-12:0/i-19:0/18:2(9Z,11Z)/i-18:0) (SMP53336); Cardiolipin Biosynthesis CL(i-12:0/i-19:0/18:2(9Z,11Z)/i-19:0) (SMP53337); Cardiolipin Biosynthesis CL(i-12:0/i-19:0/18:2(9Z,11Z)/i-20:0) (SMP53338); Cardiolipin Biosynthesis CL(i-12:0/i-19:0/18:2(9Z,11Z)/i-21:0) (SMP53339); Cardiolipin Biosynthesis CL(i-12:0/i-19:0/18:2(9Z,11Z)/i-22:0) (SMP53340); Cardiolipin Biosynthesis CL(i-12:0/i-19:0/18:2(9Z,11Z)/i-24:0) (SMP53341); Cardiolipin Biosynthesis CL(i-12:0/i-19:0/a-13:0/18:2(9Z,11Z)) (SMP53342); Cardiolipin Biosynthesis CL(i-12:0/i-19:0/a-13:0/a-13:0) (SMP53343); Cardiolipin Biosynthesis CL(i-12:0/i-19:0/a-13:0/a-15:0) (SMP53344); Cardiolipin Biosynthesis CL(i-12:0/i-19:0/a-13:0/a-17:0) (SMP53345); Cardiolipin Biosynthesis CL(i-12:0/i-19:0/a-13:0/a-21:0) (SMP53346); Cardiolipin Biosynthesis CL(i-12:0/i-19:0/a-13:0/a-25:0) (SMP53347); Cardiolipin Biosynthesis CL(i-12:0/i-19:0/a-13:0/i-12:0) (SMP53348); Cardiolipin Biosynthesis CL(i-12:0/i-19:0/a-13:0/i-13:0) (SMP53349); Cardiolipin Biosynthesis CL(i-12:0/i-19:0/a-13:0/i-14:0) (SMP53350); Cardiolipin Biosynthesis CL(i-12:0/i-19:0/a-13:0/i-15:0) (SMP53351); Cardiolipin Biosynthesis CL(i-12:0/i-19:0/a-13:0/i-16:0) (SMP53352); Cardiolipin Biosynthesis CL(i-12:0/i-19:0/a-13:0/i-17:0) (SMP53353); Cardiolipin Biosynthesis CL(i-12:0/i-19:0/a-13:0/i-18:0) (SMP53354); Cardiolipin Biosynthesis CL(i-12:0/i-19:0/a-13:0/i-19:0) (SMP53355); Cardiolipin Biosynthesis CL(i-12:0/i-19:0/a-13:0/i-20:0) (SMP53356); Cardiolipin Biosynthesis CL(i-12:0/i-19:0/a-13:0/i-21:0) (SMP53357); Cardiolipin Biosynthesis CL(i-12:0/i-19:0/a-13:0/i-22:0) (SMP53358); Cardiolipin Biosynthesis CL(i-12:0/i-19:0/a-13:0/i-24:0) (SMP53359); Cardiolipin Biosynthesis CL(i-12:0/i-19:0/a-15:0/18:2(9Z,11Z)) (SMP53360); Cardiolipin Biosynthesis CL(i-12:0/i-19:0/a-15:0/a-13:0) (SMP53361); Cardiolipin Biosynthesis CL(i-12:0/i-19:0/a-15:0/a-15:0) (SMP53362); Cardiolipin Biosynthesis CL(i-12:0/i-19:0/a-15:0/a-17:0) (SMP53363); Cardiolipin Biosynthesis CL(i-12:0/i-19:0/a-15:0/a-21:0) (SMP53364); Cardiolipin Biosynthesis CL(i-12:0/i-19:0/a-15:0/a-25:0) (SMP53365); Cardiolipin Biosynthesis CL(i-12:0/i-19:0/a-15:0/i-12:0) (SMP53366); Cardiolipin Biosynthesis CL(i-12:0/i-19:0/a-15:0/i-13:0) (SMP53367); Cardiolipin Biosynthesis CL(i-12:0/i-19:0/a-15:0/i-14:0) (SMP53368); Cardiolipin Biosynthesis CL(i-12:0/i-19:0/a-15:0/i-15:0) (SMP53369); Cardiolipin Biosynthesis CL(i-12:0/i-19:0/a-15:0/i-16:0) (SMP53370); Cardiolipin Biosynthesis CL(i-12:0/i-19:0/a-15:0/i-17:0) (SMP53371); Cardiolipin Biosynthesis CL(i-12:0/i-19:0/a-15:0/i-18:0) (SMP53372); Cardiolipin Biosynthesis CL(i-12:0/i-19:0/a-15:0/i-19:0) (SMP53373); Cardiolipin Biosynthesis CL(i-12:0/i-19:0/a-15:0/i-20:0) (SMP53374); Cardiolipin Biosynthesis CL(i-12:0/i-19:0/a-15:0/i-21:0) (SMP53375); Cardiolipin Biosynthesis CL(i-12:0/i-19:0/a-15:0/i-22:0) (SMP53376); Cardiolipin Biosynthesis CL(i-12:0/i-19:0/a-15:0/i-24:0) (SMP53377); Cardiolipin Biosynthesis CL(i-12:0/i-19:0/a-17:0/18:2(9Z,11Z)) (SMP53378); Cardiolipin Biosynthesis CL(i-12:0/i-19:0/a-17:0/a-13:0) (SMP53379); Cardiolipin Biosynthesis CL(i-12:0/i-19:0/a-17:0/a-15:0) (SMP53380); Cardiolipin Biosynthesis CL(i-12:0/i-19:0/a-17:0/a-17:0) (SMP53381); Cardiolipin Biosynthesis CL(i-12:0/i-19:0/a-17:0/a-21:0) (SMP53382); Cardiolipin Biosynthesis CL(i-12:0/i-19:0/a-17:0/a-25:0) (SMP53383); Cardiolipin Biosynthesis CL(i-12:0/i-19:0/a-17:0/i-12:0) (SMP53384); Cardiolipin Biosynthesis CL(i-12:0/i-19:0/a-17:0/i-13:0) (SMP53385); Cardiolipin Biosynthesis CL(i-12:0/i-19:0/a-17:0/i-14:0) (SMP53386); Cardiolipin Biosynthesis CL(i-12:0/i-19:0/a-17:0/i-15:0) (SMP53387); Cardiolipin Biosynthesis CL(i-12:0/i-19:0/a-17:0/i-16:0) (SMP53388); Cardiolipin Biosynthesis CL(i-12:0/i-19:0/a-17:0/i-17:0) (SMP53389); Cardiolipin Biosynthesis CL(i-12:0/i-19:0/a-17:0/i-18:0) (SMP53390); Cardiolipin Biosynthesis CL(i-12:0/i-19:0/a-17:0/i-19:0) (SMP53391); Cardiolipin Biosynthesis CL(i-12:0/i-19:0/a-17:0/i-20:0) (SMP53392); Cardiolipin Biosynthesis CL(i-12:0/i-19:0/a-17:0/i-21:0) (SMP53393); Cardiolipin Biosynthesis CL(i-12:0/i-19:0/a-17:0/i-22:0) (SMP53394); Cardiolipin Biosynthesis CL(i-12:0/i-19:0/a-17:0/i-24:0) (SMP53395); Cardiolipin Biosynthesis CL(i-12:0/i-19:0/a-21:0/18:2(9Z,11Z)) (SMP53396); Cardiolipin Biosynthesis CL(i-12:0/i-19:0/a-21:0/a-13:0) (SMP53397); Cardiolipin Biosynthesis CL(i-12:0/i-19:0/a-21:0/a-15:0) (SMP53398); Cardiolipin Biosynthesis CL(i-12:0/i-19:0/a-21:0/a-17:0) (SMP53399); Cardiolipin Biosynthesis CL(i-12:0/i-19:0/a-21:0/a-21:0) (SMP53400); Cardiolipin Biosynthesis CL(i-12:0/i-19:0/a-21:0/a-25:0) (SMP53401); Cardiolipin Biosynthesis CL(i-12:0/i-19:0/a-21:0/i-12:0) (SMP53402); Cardiolipin Biosynthesis CL(i-12:0/i-19:0/a-21:0/i-13:0) (SMP53403); Cardiolipin Biosynthesis CL(i-12:0/i-19:0/a-21:0/i-14:0) (SMP53404); Cardiolipin Biosynthesis CL(i-12:0/i-19:0/a-21:0/i-15:0) (SMP53405); Cardiolipin Biosynthesis CL(i-12:0/i-19:0/a-21:0/i-16:0) (SMP53406); Cardiolipin Biosynthesis CL(i-12:0/i-19:0/a-21:0/i-17:0) (SMP53407); Cardiolipin Biosynthesis CL(i-12:0/i-19:0/a-21:0/i-18:0) (SMP53408); Cardiolipin Biosynthesis CL(i-12:0/i-19:0/a-21:0/i-19:0) (SMP53409); Cardiolipin Biosynthesis CL(i-12:0/i-19:0/a-21:0/i-20:0) (SMP53410); Cardiolipin Biosynthesis CL(i-12:0/i-19:0/a-21:0/i-21:0) (SMP53411); Cardiolipin Biosynthesis CL(i-12:0/i-19:0/a-21:0/i-22:0) (SMP53412); Cardiolipin Biosynthesis CL(i-12:0/i-19:0/a-21:0/i-24:0) (SMP53413); Cardiolipin Biosynthesis CL(i-12:0/i-19:0/a-25:0/18:2(9Z,11Z)) (SMP53414); Cardiolipin Biosynthesis CL(i-12:0/i-19:0/a-25:0/a-13:0) (SMP53415); Cardiolipin Biosynthesis CL(i-12:0/i-19:0/a-25:0/a-15:0) (SMP53416); Cardiolipin Biosynthesis CL(i-12:0/i-19:0/a-25:0/a-17:0) (SMP53417); Cardiolipin Biosynthesis CL(i-12:0/i-19:0/a-25:0/a-21:0) (SMP53418); Cardiolipin Biosynthesis CL(i-12:0/i-19:0/a-25:0/a-25:0) (SMP53419); Cardiolipin Biosynthesis CL(i-12:0/i-19:0/a-25:0/i-12:0) (SMP53420); Cardiolipin Biosynthesis CL(i-12:0/i-19:0/a-25:0/i-13:0) (SMP53421); Cardiolipin Biosynthesis CL(i-12:0/i-19:0/a-25:0/i-14:0) (SMP53422); Cardiolipin Biosynthesis CL(i-12:0/i-19:0/a-25:0/i-15:0) (SMP53423); Cardiolipin Biosynthesis CL(i-12:0/i-19:0/a-25:0/i-16:0) (SMP53424); Cardiolipin Biosynthesis CL(i-12:0/i-19:0/a-25:0/i-17:0) (SMP53425); Cardiolipin Biosynthesis CL(i-12:0/i-19:0/a-25:0/i-18:0) (SMP53426); Cardiolipin Biosynthesis CL(i-12:0/i-19:0/a-25:0/i-19:0) (SMP53427); Cardiolipin Biosynthesis CL(i-12:0/i-19:0/a-25:0/i-20:0) (SMP53428); Cardiolipin Biosynthesis CL(i-12:0/i-19:0/a-25:0/i-21:0) (SMP53429); Cardiolipin Biosynthesis CL(i-12:0/i-19:0/a-25:0/i-22:0) (SMP53430); Cardiolipin Biosynthesis CL(i-12:0/i-19:0/a-25:0/i-24:0) (SMP53431); Cardiolipin Biosynthesis CL(i-12:0/i-19:0/i-12:0/18:2(9Z,11Z)) (SMP53432); Cardiolipin Biosynthesis CL(i-12:0/i-19:0/i-12:0/a-13:0) (SMP53433); Cardiolipin Biosynthesis CL(i-12:0/i-19:0/i-12:0/a-15:0) (SMP53434); Cardiolipin Biosynthesis CL(i-12:0/i-19:0/i-12:0/a-17:0) (SMP53435); Cardiolipin Biosynthesis CL(i-12:0/i-19:0/i-12:0/a-21:0) (SMP53436); Cardiolipin Biosynthesis CL(i-12:0/i-19:0/i-12:0/a-25:0) (SMP53437); Cardiolipin Biosynthesis CL(i-12:0/i-19:0/i-12:0/i-12:0) (SMP53438); Cardiolipin Biosynthesis CL(i-12:0/i-19:0/i-12:0/i-13:0) (SMP53439); Cardiolipin Biosynthesis CL(i-12:0/i-19:0/i-12:0/i-14:0) (SMP53440); Cardiolipin Biosynthesis CL(i-12:0/i-19:0/i-12:0/i-15:0) (SMP53441); Cardiolipin Biosynthesis CL(i-12:0/i-19:0/i-12:0/i-16:0) (SMP53442); Cardiolipin Biosynthesis CL(i-12:0/i-19:0/i-12:0/i-17:0) (SMP53443); Cardiolipin Biosynthesis CL(i-12:0/i-19:0/i-12:0/i-18:0) (SMP53444); Cardiolipin Biosynthesis CL(i-12:0/i-19:0/i-12:0/i-19:0) (SMP53445); Cardiolipin Biosynthesis CL(i-12:0/i-19:0/i-12:0/i-20:0) (SMP53446); Cardiolipin Biosynthesis CL(i-12:0/i-19:0/i-12:0/i-21:0) (SMP53447); Cardiolipin Biosynthesis CL(i-12:0/i-19:0/i-12:0/i-22:0) (SMP53448); Cardiolipin Biosynthesis CL(i-12:0/i-19:0/i-12:0/i-24:0) (SMP53449); Cardiolipin Biosynthesis CL(i-12:0/i-19:0/i-13:0/18:2(9Z,11Z)) (SMP53450); Cardiolipin Biosynthesis CL(i-12:0/i-19:0/i-13:0/a-13:0) (SMP53451); Cardiolipin Biosynthesis CL(i-12:0/i-19:0/i-13:0/a-15:0) (SMP53452); Cardiolipin Biosynthesis CL(i-12:0/i-19:0/i-13:0/a-17:0) (SMP53453); Cardiolipin Biosynthesis CL(i-12:0/i-19:0/i-13:0/a-21:0) (SMP53454); Cardiolipin Biosynthesis CL(i-12:0/i-19:0/i-13:0/a-25:0) (SMP53455); Cardiolipin Biosynthesis CL(i-12:0/i-19:0/i-13:0/i-12:0) (SMP53456); Cardiolipin Biosynthesis CL(i-12:0/i-19:0/i-13:0/i-13:0) (SMP53457); Cardiolipin Biosynthesis CL(i-12:0/i-19:0/i-13:0/i-14:0) (SMP53458); Cardiolipin Biosynthesis CL(i-12:0/i-19:0/i-13:0/i-15:0) (SMP53459); Cardiolipin Biosynthesis CL(i-12:0/i-19:0/i-13:0/i-16:0) (SMP53460); Cardiolipin Biosynthesis CL(i-12:0/i-19:0/i-13:0/i-17:0) (SMP53461); Cardiolipin Biosynthesis CL(i-12:0/i-19:0/i-13:0/i-18:0) (SMP53462); Cardiolipin Biosynthesis CL(i-12:0/i-19:0/i-13:0/i-19:0) (SMP53463); Cardiolipin Biosynthesis CL(i-12:0/i-19:0/i-13:0/i-20:0) (SMP53464); Cardiolipin Biosynthesis CL(i-12:0/i-19:0/i-13:0/i-21:0) (SMP53465); Cardiolipin Biosynthesis CL(i-12:0/i-19:0/i-13:0/i-22:0) (SMP53466); Cardiolipin Biosynthesis CL(i-12:0/i-19:0/i-13:0/i-24:0) (SMP53467); Cardiolipin Biosynthesis CL(i-12:0/i-19:0/i-14:0/18:2(9Z,11Z)) (SMP53468); Cardiolipin Biosynthesis CL(i-12:0/i-19:0/i-14:0/a-13:0) (SMP53469); Cardiolipin Biosynthesis CL(i-12:0/i-19:0/i-14:0/a-15:0) (SMP53470); Cardiolipin Biosynthesis CL(i-12:0/i-19:0/i-14:0/a-17:0) (SMP53471); Cardiolipin Biosynthesis CL(i-12:0/i-19:0/i-14:0/a-21:0) (SMP53472); Cardiolipin Biosynthesis CL(i-12:0/i-19:0/i-14:0/a-25:0) (SMP53473); Cardiolipin Biosynthesis CL(i-12:0/i-19:0/i-14:0/i-12:0) (SMP53474); Cardiolipin Biosynthesis CL(i-12:0/i-19:0/i-14:0/i-13:0) (SMP53475); Cardiolipin Biosynthesis CL(i-12:0/i-19:0/i-14:0/i-14:0) (SMP53476); Cardiolipin Biosynthesis CL(i-12:0/i-19:0/i-14:0/i-15:0) (SMP53477); Cardiolipin Biosynthesis CL(i-12:0/i-19:0/i-14:0/i-16:0) (SMP53478); Cardiolipin Biosynthesis CL(i-12:0/i-19:0/i-14:0/i-17:0) (SMP53479); Cardiolipin Biosynthesis CL(i-12:0/i-19:0/i-14:0/i-18:0) (SMP53480); Cardiolipin Biosynthesis CL(i-12:0/i-19:0/i-14:0/i-19:0) (SMP53481); Cardiolipin Biosynthesis CL(i-12:0/i-19:0/i-14:0/i-20:0) (SMP53482); Cardiolipin Biosynthesis CL(i-12:0/i-19:0/i-14:0/i-21:0) (SMP53483); Cardiolipin Biosynthesis CL(i-12:0/i-19:0/i-14:0/i-22:0) (SMP53484); Cardiolipin Biosynthesis CL(i-12:0/i-19:0/i-14:0/i-24:0) (SMP53485); Cardiolipin Biosynthesis CL(i-12:0/i-19:0/i-15:0/18:2(9Z,11Z)) (SMP53486); Cardiolipin Biosynthesis CL(i-12:0/i-19:0/i-15:0/a-13:0) (SMP53487); Cardiolipin Biosynthesis CL(i-12:0/i-19:0/i-15:0/a-15:0) (SMP53488); Cardiolipin Biosynthesis CL(i-12:0/i-19:0/i-15:0/a-17:0) (SMP53489); Cardiolipin Biosynthesis CL(i-12:0/i-19:0/i-15:0/a-21:0) (SMP53490); Cardiolipin Biosynthesis CL(i-12:0/i-19:0/i-15:0/a-25:0) (SMP53491); Cardiolipin Biosynthesis CL(i-12:0/i-19:0/i-15:0/i-12:0) (SMP53492); Cardiolipin Biosynthesis CL(i-12:0/i-19:0/i-15:0/i-13:0) (SMP53493); Cardiolipin Biosynthesis CL(i-12:0/i-19:0/i-15:0/i-14:0) (SMP53494); Cardiolipin Biosynthesis CL(i-12:0/i-19:0/i-15:0/i-15:0) (SMP53495); Cardiolipin Biosynthesis CL(i-12:0/i-19:0/i-15:0/i-16:0) (SMP53496); Cardiolipin Biosynthesis CL(i-12:0/i-19:0/i-15:0/i-17:0) (SMP53497); Cardiolipin Biosynthesis CL(i-12:0/i-19:0/i-15:0/i-18:0) (SMP53498); Cardiolipin Biosynthesis CL(i-12:0/i-19:0/i-15:0/i-19:0) (SMP53499); Cardiolipin Biosynthesis CL(i-12:0/i-19:0/i-15:0/i-20:0) (SMP53500); Cardiolipin Biosynthesis CL(i-12:0/i-19:0/i-15:0/i-21:0) (SMP53501); Cardiolipin Biosynthesis CL(i-12:0/i-19:0/i-15:0/i-22:0) (SMP53502); Cardiolipin Biosynthesis CL(i-12:0/i-19:0/i-15:0/i-24:0) (SMP53503); Cardiolipin Biosynthesis CL(i-12:0/i-19:0/i-16:0/18:2(9Z,11Z)) (SMP53504); Cardiolipin Biosynthesis CL(i-12:0/i-19:0/i-16:0/a-13:0) (SMP53505); Cardiolipin Biosynthesis CL(i-12:0/i-19:0/i-16:0/a-15:0) (SMP53506); Cardiolipin Biosynthesis CL(i-12:0/i-19:0/i-16:0/a-17:0) (SMP53507); Cardiolipin Biosynthesis CL(i-12:0/i-19:0/i-16:0/a-21:0) (SMP53508); Cardiolipin Biosynthesis CL(i-12:0/i-19:0/i-16:0/a-25:0) (SMP53509); Cardiolipin Biosynthesis CL(i-12:0/i-19:0/i-16:0/i-12:0) (SMP53510); Cardiolipin Biosynthesis CL(i-12:0/i-19:0/i-16:0/i-13:0) (SMP53511); Cardiolipin Biosynthesis CL(i-12:0/i-19:0/i-16:0/i-14:0) (SMP53512); Cardiolipin Biosynthesis CL(i-12:0/i-19:0/i-16:0/i-15:0) (SMP53513); Cardiolipin Biosynthesis CL(i-12:0/i-19:0/i-16:0/i-16:0) (SMP53514); Cardiolipin Biosynthesis CL(i-12:0/i-19:0/i-16:0/i-17:0) (SMP53515); Cardiolipin Biosynthesis CL(i-12:0/i-19:0/i-16:0/i-18:0) (SMP53516); Cardiolipin Biosynthesis CL(i-12:0/i-19:0/i-16:0/i-19:0) (SMP53517); Cardiolipin Biosynthesis CL(i-12:0/i-19:0/i-16:0/i-20:0) (SMP53518); Cardiolipin Biosynthesis CL(i-12:0/i-19:0/i-16:0/i-21:0) (SMP53519); Cardiolipin Biosynthesis CL(i-12:0/i-19:0/i-16:0/i-22:0) (SMP53520); Cardiolipin Biosynthesis CL(i-12:0/i-19:0/i-16:0/i-24:0) (SMP53521); Cardiolipin Biosynthesis CL(i-12:0/i-19:0/i-17:0/18:2(9Z,11Z)) (SMP53522); Cardiolipin Biosynthesis CL(i-12:0/i-19:0/i-17:0/a-13:0) (SMP53523); Cardiolipin Biosynthesis CL(i-12:0/i-19:0/i-17:0/a-15:0) (SMP53524); Cardiolipin Biosynthesis CL(i-12:0/i-19:0/i-17:0/a-17:0) (SMP53525); Cardiolipin Biosynthesis CL(i-12:0/i-19:0/i-17:0/a-21:0) (SMP53526); Cardiolipin Biosynthesis CL(i-12:0/i-19:0/i-17:0/a-25:0) (SMP53527); Cardiolipin Biosynthesis CL(i-12:0/i-19:0/i-17:0/i-12:0) (SMP53528); Cardiolipin Biosynthesis CL(i-12:0/i-19:0/i-17:0/i-13:0) (SMP53529); Cardiolipin Biosynthesis CL(i-12:0/i-19:0/i-17:0/i-14:0) (SMP53530); Cardiolipin Biosynthesis CL(i-12:0/i-19:0/i-17:0/i-15:0) (SMP53531); Cardiolipin Biosynthesis CL(i-12:0/i-19:0/i-17:0/i-16:0) (SMP53532); Cardiolipin Biosynthesis CL(i-12:0/i-19:0/i-17:0/i-17:0) (SMP53533); Cardiolipin Biosynthesis CL(i-12:0/i-19:0/i-17:0/i-18:0) (SMP53534); Cardiolipin Biosynthesis CL(i-12:0/i-19:0/i-17:0/i-19:0) (SMP53535); Cardiolipin Biosynthesis CL(i-12:0/i-19:0/i-17:0/i-20:0) (SMP53536); Cardiolipin Biosynthesis CL(i-12:0/i-19:0/i-17:0/i-21:0) (SMP53537); Cardiolipin Biosynthesis CL(i-12:0/i-19:0/i-17:0/i-22:0) (SMP53538); Cardiolipin Biosynthesis CL(i-12:0/i-19:0/i-17:0/i-24:0) (SMP53539); Cardiolipin Biosynthesis CL(i-12:0/i-19:0/i-18:0/18:2(9Z,11Z)) (SMP53540); Cardiolipin Biosynthesis CL(i-12:0/i-19:0/i-18:0/a-13:0) (SMP53541); Cardiolipin Biosynthesis CL(i-12:0/i-19:0/i-18:0/a-15:0) (SMP53542); Cardiolipin Biosynthesis CL(i-12:0/i-19:0/i-18:0/a-17:0) (SMP53543); Cardiolipin Biosynthesis CL(i-12:0/i-19:0/i-18:0/a-21:0) (SMP53544); Cardiolipin Biosynthesis CL(i-12:0/i-19:0/i-18:0/a-25:0) (SMP53545); Cardiolipin Biosynthesis CL(i-12:0/i-19:0/i-18:0/i-12:0) (SMP53546); Cardiolipin Biosynthesis CL(i-12:0/i-19:0/i-18:0/i-13:0) (SMP53547); Cardiolipin Biosynthesis CL(i-12:0/i-19:0/i-18:0/i-14:0) (SMP53548); Cardiolipin Biosynthesis CL(i-12:0/i-19:0/i-18:0/i-15:0) (SMP53549); Cardiolipin Biosynthesis CL(i-12:0/i-19:0/i-18:0/i-16:0) (SMP53550); Cardiolipin Biosynthesis CL(i-12:0/i-19:0/i-18:0/i-17:0) (SMP53551); Cardiolipin Biosynthesis CL(i-12:0/i-19:0/i-18:0/i-18:0) (SMP53552); Cardiolipin Biosynthesis CL(i-12:0/i-19:0/i-18:0/i-19:0) (SMP53553); Cardiolipin Biosynthesis CL(i-12:0/i-19:0/i-18:0/i-20:0) (SMP53554); Cardiolipin Biosynthesis CL(i-12:0/i-19:0/i-18:0/i-21:0) (SMP53555); Cardiolipin Biosynthesis CL(i-12:0/i-19:0/i-18:0/i-22:0) (SMP53556); Cardiolipin Biosynthesis CL(i-12:0/i-19:0/i-18:0/i-24:0) (SMP53557); Cardiolipin Biosynthesis CL(i-12:0/i-19:0/i-19:0/18:2(9Z,11Z)) (SMP53558); Cardiolipin Biosynthesis CL(i-12:0/i-19:0/i-19:0/a-13:0) (SMP53559); Cardiolipin Biosynthesis CL(i-12:0/i-19:0/i-19:0/a-15:0) (SMP53560); Cardiolipin Biosynthesis CL(i-12:0/i-19:0/i-19:0/a-17:0) (SMP53561); Cardiolipin Biosynthesis CL(i-12:0/i-19:0/i-19:0/a-21:0) (SMP53562); Cardiolipin Biosynthesis CL(i-12:0/i-19:0/i-19:0/a-25:0) (SMP53563); Cardiolipin Biosynthesis CL(i-12:0/i-19:0/i-19:0/i-12:0) (SMP53564); Cardiolipin Biosynthesis CL(i-12:0/i-19:0/i-19:0/i-13:0) (SMP53565); Cardiolipin Biosynthesis CL(i-12:0/i-19:0/i-19:0/i-14:0) (SMP53566); Cardiolipin Biosynthesis CL(i-12:0/i-19:0/i-19:0/i-15:0) (SMP53567); Cardiolipin Biosynthesis CL(i-12:0/i-19:0/i-19:0/i-16:0) (SMP53568); Cardiolipin Biosynthesis CL(i-12:0/i-19:0/i-19:0/i-17:0) (SMP53569); Cardiolipin Biosynthesis CL(i-12:0/i-19:0/i-19:0/i-18:0) (SMP53570); Cardiolipin Biosynthesis CL(i-12:0/i-19:0/i-19:0/i-19:0) (SMP53571); Cardiolipin Biosynthesis CL(i-12:0/i-19:0/i-19:0/i-20:0) (SMP53572); Cardiolipin Biosynthesis CL(i-12:0/i-19:0/i-19:0/i-21:0) (SMP53573); Cardiolipin Biosynthesis CL(i-12:0/i-19:0/i-19:0/i-22:0) (SMP53574); Cardiolipin Biosynthesis CL(i-12:0/i-19:0/i-19:0/i-24:0) (SMP53575); Cardiolipin Biosynthesis CL(i-12:0/i-19:0/i-20:0/18:2(9Z,11Z)) (SMP53576); Cardiolipin Biosynthesis CL(i-12:0/i-19:0/i-20:0/a-13:0) (SMP53577); Cardiolipin Biosynthesis CL(i-12:0/i-19:0/i-20:0/a-15:0) (SMP53578); Cardiolipin Biosynthesis CL(i-12:0/i-19:0/i-20:0/a-17:0) (SMP53579); Cardiolipin Biosynthesis CL(i-12:0/i-19:0/i-20:0/a-21:0) (SMP53580); Cardiolipin Biosynthesis CL(i-12:0/i-19:0/i-20:0/a-25:0) (SMP53581); Cardiolipin Biosynthesis CL(i-12:0/i-19:0/i-20:0/i-12:0) (SMP53582); Cardiolipin Biosynthesis CL(i-12:0/i-19:0/i-20:0/i-13:0) (SMP53583); Cardiolipin Biosynthesis CL(i-12:0/i-19:0/i-20:0/i-14:0) (SMP53584); Cardiolipin Biosynthesis CL(i-12:0/i-19:0/i-20:0/i-15:0) (SMP53585); Cardiolipin Biosynthesis CL(i-12:0/i-19:0/i-20:0/i-16:0) (SMP53586); Cardiolipin Biosynthesis CL(i-12:0/i-19:0/i-20:0/i-17:0) (SMP53587); Cardiolipin Biosynthesis CL(i-12:0/i-19:0/i-20:0/i-18:0) (SMP53588); Cardiolipin Biosynthesis CL(i-12:0/i-19:0/i-20:0/i-19:0) (SMP53589); Cardiolipin Biosynthesis CL(i-12:0/i-19:0/i-20:0/i-20:0) (SMP53590); Cardiolipin Biosynthesis CL(i-12:0/i-19:0/i-20:0/i-21:0) (SMP53591); Cardiolipin Biosynthesis CL(i-12:0/i-19:0/i-20:0/i-22:0) (SMP53592); Cardiolipin Biosynthesis CL(i-12:0/i-19:0/i-20:0/i-24:0) (SMP53593); Cardiolipin Biosynthesis CL(i-12:0/i-19:0/i-21:0/18:2(9Z,11Z)) (SMP53594); Cardiolipin Biosynthesis CL(i-12:0/i-19:0/i-21:0/a-13:0) (SMP53595); Cardiolipin Biosynthesis CL(i-12:0/i-19:0/i-21:0/a-15:0) (SMP53596); Cardiolipin Biosynthesis CL(i-12:0/i-19:0/i-21:0/a-17:0) (SMP53597); Cardiolipin Biosynthesis CL(i-12:0/i-19:0/i-21:0/a-21:0) (SMP53598); Cardiolipin Biosynthesis CL(i-12:0/i-19:0/i-21:0/a-25:0) (SMP53599); Cardiolipin Biosynthesis CL(i-12:0/i-19:0/i-21:0/i-13:0) (SMP53600); Cardiolipin Biosynthesis CL(i-12:0/i-19:0/i-21:0/i-14:0) (SMP53601); Cardiolipin Biosynthesis CL(i-12:0/i-19:0/i-21:0/i-15:0) (SMP53602); Cardiolipin Biosynthesis CL(i-12:0/i-19:0/i-21:0/i-16:0) (SMP53603); Cardiolipin Biosynthesis CL(i-12:0/i-19:0/i-21:0/i-17:0) (SMP53604); Cardiolipin Biosynthesis CL(i-12:0/i-19:0/i-21:0/i-18:0) (SMP53605); Cardiolipin Biosynthesis CL(i-12:0/i-19:0/i-21:0/i-19:0) (SMP53606); Cardiolipin Biosynthesis CL(i-12:0/i-19:0/i-21:0/i-20:0) (SMP53607)